A KEGG organism pathway
Organism: Streptococcus sp. KHUD_013
The steps and any description are KEGG's general ones. This genome's genes are matched to them by orthology.
Only part of this genome's gene assignments is listed here.

[Reactions]
- (2S,4S)-4-Hydroxy-2,3,4,5-tetrahydrodipicolinate => 2,3,4,5-Tetrahydrodipicolinate. 2,3,4,5-Tetrahydrodipicolinate + NAD+ + H2O <=> (2S,4S)-4-Hydroxy-2,3,4,5-tetrahydrodipicolinate + NADH + H+ (R04198, EC 1.17.1.8). Catalysed by 4-hydroxy-tetrahydrodipicolinate reductase: dapB (ACOXXR_04555).
- (2S,4S)-4-Hydroxy-2,3,4,5-tetrahydrodipicolinate => 2,3,4,5-Tetrahydrodipicolinate. 2,3,4,5-Tetrahydrodipicolinate + NADP+ + H2O <=> (2S,4S)-4-Hydroxy-2,3,4,5-tetrahydrodipicolinate + NADPH + H+ (R04199, EC 1.17.1.8). Catalysed by 4-hydroxy-tetrahydrodipicolinate reductase: dapB.
- 2,3,4,5-Tetrahydrodipicolinate => N-Succinyl-2-L-amino-6-oxoheptanedioate. Succinyl-CoA + 2,3,4,5-Tetrahydrodipicolinate + H2O <=> CoA + N-Succinyl-2-L-amino-6-oxoheptanedioate (R04365, EC 2.3.1.117). Catalysed by 2,3,4,5-tetrahydropyridine-2,6-dicarboxylate N-succinyltransferase: dapD (ACOXXR_00720).

Name of this pathway: Lysine biosynthesis - Streptococcus sp. KHUD_013
KEGG pathway stkk00300
Class: Metabolism > Amino acid metabolism
